A KEGG organism pathway
Organism: Lysinibacillus sp. RS11 (Prokaryotes > Bacteria > Bacilli > Lysinibacillus)
Projected from a reference pathway through KEGG orthologs, so not all of it need apply to this organism.
Only part of this genome's gene assignments is listed here.

## Genes
  AB9L17_06710: GTP cyclohydrolase II [K01497; EC 3.5.4.25]
  trpE (AB9L17_16055): anthranilate synthase component I [K01657; EC 4.1.3.27]
  AB9L17_17535: chorismate-binding protein [K01657; EC 4.1.3.27]
  AB9L17_20900: fatty acid--CoA ligase family protein [K01897; EC 6.2.1.3]
  AB9L17_12885: substrate-binding domain-containing protein [K01999]
  secE (AB9L17_24420): preprotein translocase subunit SecE [K03073]
  secG (AB9L17_20610): preprotein translocase subunit SecG [K03075]
  secY (AB9L17_24215): preprotein translocase subunit SecY [K03076]
  ftsY (AB9L17_05530): fused signal recognition particle receptor [K03110]
  yajC (AB9L17_17565): preprotein translocase subunit YajC [K03210]
  yidC (AB9L17_22785): YidC/Oxa1 family membrane protein insertase [K03217]
  yidC (AB9L17_25080): YidC/Oxa1 family membrane protein insertase [K03217]
  spo0A (AB9L17_15195): two-component system, response regulator, stage 0 sporulation protein A [K07699]
  ribD (AB9L17_06715): diaminohydroxyphosphoribosylaminopyrimidine deaminase / 5-amino-6-(5-phosphoribosylamino)uracil reductase [K11752; EC 3.5.4.26, 1.1.1.193]
  secDF (AB9L17_17545): SecD/SecF fusion protein [K12257]
  AB9L17_22525: peptide ABC transporter substrate-binding protein [K15580]

This pathway is Quorum sensing - Lysinibacillus sp. RS11.
KEGG pathway lyr02024
Class: Cellular Processes > Cellular community - prokaryotes
